# Cardiolipin Biosynthesis CL(13:0/14:0/17:0/a-17:0) (SMP0666264)

Organism: Rattus norvegicus
Category: Metabolite Pathway / Metabolic
Propagated by homology from SMP0225575

## Description
Cardiolipin (CL) is an important component of the inner mitochondrial membrane where it constitutes about 20% of the total lipid composition. It is essential for the optimal function of numerous enzymes that are involved in mitochondrial energy metabolism (Wikipedia). Cardiolipin biosynthesis occurs mainly in the mitochondria, but there also exists an alternative synthesis route for CDP-diacylglycerol that takes place in the endoplasmic reticulum. This second route may supplement this pathway. All membrane-localized enzymes are coloured dark green in the image. First, dihydroxyacetone phosphate (or glycerone phosphate) from glycolysis is used by the cytosolic enzyme glycerol-3-phosphate dehydrogenase [NAD(+)] to synthesize sn-glycerol 3-phosphate. Second, the mitochondrial outer membrane enzyme glycerol-3-phosphate acyltransferase esterifies an acyl-group to the sn-1 position of sn-glycerol 3-phosphate to form 1-acyl-sn-glycerol 3-phosphate (lysophosphatidic acid or LPA). Third, the enzyme 1-acyl-sn-glycerol-3-phosphate acyltransferase converts LPA into phosphatidic acid (PA or 1,2-diacyl-sn-glycerol 3-phosphate) by esterifying an acyl-group to the sn-2 position of the glycerol backbone. PA is then transferred to the inner mitochondrial membrane to continue cardiolipin synthesis. Fourth, magnesium-dependent phosphatidate cytidylyltransferase catalyzes the conversion of PA into CDP-diacylglycerol. Fifth, CDP-diacylglycerol--glycerol-3-phosphate 3-phosphatidyltransferase synthesizes phosphatidylglycerophosphate (PGP). Sixth, phosphatidylglycerophosphatase and protein-tyrosine phosphatase dephosphorylates PGP to form phosphatidylglycerol (PG). Last, cardiolipin synthase catalyzes the synthesis of cardiolipin by transferring a phosphatidyl group from a second CDP-diacylglycerol to PG. It requires a divalent metal cation cofactor.

## References
PMID 15057822, PMID 22673903, PMID 15489334, PMID 15632090